AGORA2 Bacillus thuringiensis serovar monterrey BGSC 4AJ1: Fatty acid oxidation
Organism: Bacillus thuringiensis serovar monterrey BGSC 4AJ1
9 reactions and 13 genes.

- Acetyl-CoA + Butanoyl-CoA <=> 3-Oxohexanoyl-CoA + Coenzyme A in the cytosol. acetyl-CoA C-acyltransferase (butanoyl-CoA) (r) (EC 2.3.1.16), encoded by BTHUR0007_RS26515 or (BTHUR0007_RS24340 or BTHUR0007_RS19730 or BTHUR0007_RS14310 or BTHUR0007_RS17240) or (BTHUR0007_RS14310 or BTHUR0007_RS17240 or BTHUR0007_RS19730 or BTHUR0007_RS24340).
- Acetyl-CoA + Hexanoyl-CoA (n-C6:0CoA) <=> 3-Oxooctanoyl-CoA + Coenzyme A in the cytosol. acetyl-CoA C-acyltransferase (hexanoyl-CoA) (r) (EC 2.3.1.16), encoded by BTHUR0007_RS26515 or (BTHUR0007_RS17240 or BTHUR0007_RS14310 or BTHUR0007_RS19730 or BTHUR0007_RS24340).
- Acetyl-CoA + Octanoyl-CoA (n-C8:0CoA) <=> 3-Oxodecanoyl-CoA + Coenzyme A in the cytosol. acetyl-CoA C-acyltransferase (octanoyl-CoA) (r) (EC 2.3.1.16), encoded by BTHUR0007_RS26515 or (BTHUR0007_RS24340 or BTHUR0007_RS19730 or BTHUR0007_RS14310 or BTHUR0007_RS17240).
- Acetyl-CoA + Decanoyl-CoA (n-C10:0CoA) <=> 3-Oxododecanoyl-CoA + Coenzyme A in the cytosol. acetyl-CoA C-acyltransferase (decanoyl-CoA) (r) (EC 2.3.1.16), encoded by BTHUR0007_RS26515 or (BTHUR0007_RS17240 or BTHUR0007_RS14310 or BTHUR0007_RS24340 or BTHUR0007_RS19730).
- Acetyl-CoA + Dodecanoyl-CoA (n-C12:0CoA) <=> 3-Oxotetradecanoyl-CoA + Coenzyme A in the cytosol. acetyl-CoA C-acyltransferase (dodecanoyl-CoA) (r) (EC 2.3.1.16), encoded by BTHUR0007_RS26515 or (BTHUR0007_RS24340 or BTHUR0007_RS19730 or BTHUR0007_RS17240 or BTHUR0007_RS14310).
- Acetyl-CoA + Tetradecanoyl-CoA (n-C14:0CoA) <=> 3-oxopalmitoyl-CoA(4-) + Coenzyme A in the cytosol. acetyl-CoA C-acyltransferase (tetradecanoyl-CoA) (r) (EC 2.3.1.16), encoded by BTHUR0007_RS26515 or (BTHUR0007_RS19730 or BTHUR0007_RS24340 or BTHUR0007_RS14310 or BTHUR0007_RS17240).
- Acetyl-CoA + ATP + Bicarbonate => ADP + proton + Malonyl-CoA + hydrogenphosphate in the cytosol. Acetyl Coenzyme A Carboxylase (EC 6.4.1.2), encoded by BTHUR0007_RS02700 or BTHUR0007_RS02270.
- acyl carrier protein + Malonyl-CoA <=> Coenzyme A + Malonyl-[acyl-carrier protein] in the cytosol. Malonyl Coenzyme A-Acp Transacylase (EC 2.3.1.85), encoded by BTHUR0007_RS11835 or BTHUR0007_RS18845.
- acyl carrier protein + Acetyl-CoA <=> Acetyl-ACP + Coenzyme A in the cytosol. Acetyl Coenzyme A Acp Transacylase (EC 2.3.1.38), encoded by (BTHUR0007_RS11800 or BTHUR0007_RS04990) and (BTHUR0007_RS09075 or BTHUR0007_RS04995).

Genes: BTHUR0007_RS26515, BTHUR0007_RS24340, BTHUR0007_RS19730, BTHUR0007_RS14310, BTHUR0007_RS17240, BTHUR0007_RS02700, BTHUR0007_RS02270, BTHUR0007_RS11800, BTHUR0007_RS04990, BTHUR0007_RS09075, BTHUR0007_RS04995, BTHUR0007_RS11835, BTHUR0007_RS18845